Phosphatidylcholine biosynthesis PC(14:1(11Z)/22:1(9Z)) (PW002935)

Organism: Saccharomyces cerevisiae S288C
Source: YMDB

Reactions of these enzymes among the pathway's metabolites
1. PE(14:1(11Z)/22:1(9Z)) + S-Adenosyl-L-methionine => PE-NMe(14:1(11Z)/22:1(9Z)) + hydron + S-Adenosylhomocysteine; enzyme: Phosphatidylethanolamine N-methyltransferase (PEM1)
2. PE-NMe(14:1(11Z)/22:1(9Z)) + S-Adenosyl-L-methionine => PE-NMe2(14:1(11Z)/22:1(9Z)) + S-Adenosylhomocysteine + hydron; enzyme: Methylene-fatty-acyl-phospholipid synthase (OPI3)
3. PE-NMe2(14:1(11Z)/22:1(9Z)) + S-Adenosylmethionine => S-Adenosylhomocysteine + Hydrogen Ion + PC(14:1(11Z)/22:1(9Z)); enzyme: Methylene-fatty-acyl-phospholipid synthase (OPI3)
4. PE-NMe(14:1(11Z)/22:1(9Z)) + S-Adenosylmethionine => PE-NMe2(14:1(11Z)/22:1(9Z)) + S-Adenosylhomocysteine + Hydrogen Ion; enzyme: Methylene-fatty-acyl-phospholipid synthase (OPI3)
5. PE(14:1(11Z)/22:1(9Z)) + S-Adenosylmethionine => PE-NMe(14:1(11Z)/22:1(9Z)) + Hydrogen Ion + S-Adenosylhomocysteine; enzyme: Phosphatidylethanolamine N-methyltransferase (PEM1)

Proteins
Phosphatidylethanolamine N-methyltransferase (PEM1, YGR157W, P05374); Methylene-fatty-acyl-phospholipid synthase (OPI3, YJR073C, P05375)

Metabolites
S-Adenosylhomocysteine; S-Adenosylmethionine; S-Adenosyl-L-methionine; hydron; PA(16:0/16:1(9Z)); PC(14:1(11Z)/22:1(9Z)); PE-NMe2(14:1(11Z)/22:1(9Z)); PE-NMe(14:1(11Z)/22:1(9Z)); PE(14:1(11Z)/22:1(9Z))